One subsystem of Path2Models BMID000000141913, a genome-scale metabolic model of Leuconostoc mesenteroides subsp. mesenteroides (strain ATCC 8293 / NCDO 523): 9 reactions and 8 genes.
The model assigns no subsystems; reactions are grouped by the KEGG pathway of their KEGG reaction, so a group may be only a fragment of its pathway. Arrows are two-way because the pipeline did not curate directions.

1. Biotinyl-5'-AMP:apo-[carboxylase] ligase (AMP-forming), EC 6.3.4.10, 6.3.4.11, 6.3.4.15, 6.3.4.9
   H(+) + AMP + Holo-[carboxylase] <=> biotinyl-5'-AMP + Apo-[carboxylase]  (intracellular)
   Genes: LEUM_RS01455 [LEUM_0301] or LEUM_RS02525 [LEUM_0518]

2. biotin:CoA ligase (AMP-forming), EC 6.2.1.11, 6.3.4.10, 6.3.4.11, 6.3.4.15, 6.3.4.9
   H(+) + ATP + biotin <=> diphosphate(3-) + biotinyl-5'-AMP  (intracellular)
   Genes: LEUM_RS01455 [LEUM_0301] or LEUM_RS02525 [LEUM_0518]

3. 7,8-Diaminononanoate:carbon-dioxide cyclo-ligase, EC 6.3.3.3
   3 H(+) + dethiobiotin(1-) + ADP + phosphate <=> 7,8-diaminononanoate cation + CO(2) + ATP  (intracellular)
   Genes: bioD [LEUM_0304]

4. glutaryl-[acp]-methyl-ester:malonyl-[acyl-carrier protein] C-acyltransferase (decarboxylating), EC 2.3.1.179, 2.3.1.41
   CO(2) + holo-[acyl-carrier protein] + 3-Ketopimeloyl-[acp] methyl ester <=> carboxyacetyl-[acyl-carrier protein] + Glutaryl-[acp] methyl ester  (intracellular)
   Genes: fabF [LEUM_0314]

5. malonyl-[acyl-carrier protein]-methyl-ester:malonyl-[acyl-carrier protein] C-acyltransferase, EC 2.3.1.179, 2.3.1.41
   CO(2) + holo-[acyl-carrier protein] + 3-Ketoglutaryl-[acp] methyl ester <=> carboxyacetyl-[acyl-carrier protein] + Malonyl-[acp] methyl ester  (intracellular)
   Genes: fabF [LEUM_0314]

6. 3-hydroxyglutaryl-[acp]-methyl-ester:NADP+ oxidoreductase, EC 1.1.1.100
   H(+) + NADPH + 3-Ketoglutaryl-[acp] methyl ester <=> NADP(+) + 3-Hydroxyglutaryl-[acp] methyl ester  (intracellular)
   Genes: LEUM_RS01515 [LEUM_0313] or LEUM_RS04565 [LEUM_0936] or LEUM_RS06050 [LEUM_1239]

7. 3-hydroxyglutaryl-[acp]-methyl-ester hydro-lyase, EC 4.2.1.59
   H2O + Enoylglutaryl-[acp] methyl ester <=> 3-Hydroxyglutaryl-[acp] methyl ester  (intracellular)
   Genes: fabZ [LEUM_0307]

8. 3-hydroxypimeloyl-[acp]-methyl-ester:NADP+ oxidoreductase, EC 1.1.1.100
   H(+) + NADPH + 3-Ketopimeloyl-[acp] methyl ester <=> NADP(+) + 3-Hydroxypimeloyl-[acp] methyl ester  (intracellular)
   Genes: LEUM_RS01515 [LEUM_0313] or LEUM_RS04565 [LEUM_0936] or LEUM_RS06050 [LEUM_1239]

9. 3-hydroxypimeloyl-[acp]-methyl-ester hydro-lyase, EC 4.2.1.59
   H2O + Enoylpimeloyl-[acp] methyl ester <=> 3-Hydroxypimeloyl-[acp] methyl ester  (intracellular)
   Genes: fabZ [LEUM_0307]

Subsystem: Biotin metabolism